Phosphonate and phosphinate metabolism in Bacillus cereus (strain 03BB102)
Subsystem of Path2Models BMID000000140681, a genome-scale metabolic model of Bacillus cereus (strain 03BB102). It holds 4 reactions and 6 genes.
The model assigns no subsystems; reactions are grouped by the KEGG pathway of their KEGG reaction, so a group may be only a fragment of its pathway. Arrows are two-way because the pipeline did not curate directions.

1. Phosphonoacetate phosphonohydrolase, EC 3.11.1.2
   H2O + hydrogen phosphonatoacetate(2-) ⇌ H(+) + acetate + phosphate  (intracellular)
   Genes: BCA_5078

2. acetyl-CoA:demethylphosphinothricin N-acetyltransferase, EC 2.3.1.-
   H(+) + CoA + N-acetyl demethylphosphinothricin ⇌ acetyl-CoA(4-) + demethyl-phosphinothricin  (intracellular)
   Genes: BCA_2890

3. (2-Aminoethyl)phosphonate:pyruvate aminotransferase, EC 2.6.1.37
   (2-aminoethyl)phosphonic acid zwitterion + pyruvate ⇌ L-alanine zwitterion + phosphonoacetaldehyde  (intracellular)
   Genes: BCA_1379 or MetaCyc_GH22_1346_MONOMER

4. 2-Phosphonoacetaldehyde phosphonohydrolase, EC 3.11.1.1
   H2O + phosphonoacetaldehyde ⇌ H(+) + acetaldehyde + phosphate  (intracellular)
   Genes: BCA_1378 or MetaCyc_GH22_1345_MONOMER